Nicotinate and nicotinamide metabolism in an organism or community that the file does not name
Subsystem of SRR9275370.asm1 (Gibbons-Lab/2021_microbiome_course_data), a genome-scale metabolic model of an organism or community that the file does not name. It holds 3 reactions and 2 genes.
The model file names no subsystems; reactions are grouped by the subsystem or pathway that their identifiers have in BiGG, VMH, KEGG or MetaCyc, so a group may be only a fragment of its pathway.

1. L-aspartate oxidase, EC 1.4.1.21
   L-Aspartate + NAD+ -> 2 H+ + Iminoaspartate + NADH  (cytosol)
   Genes: k141_4_35

2. L-aspartate oxidase, EC 1.4.1.21
   L-Aspartate + NADP+ -> 2 H+ + Iminoaspartate + NADPH  (cytosol)
   Genes: k141_4_35

3. NAPRTase (rev), EC 2.4.2.11
   H+ + Nicotinate + 5-Phospho-alpha-D-ribose 1-diphosphate <-> Nicotinate D-ribonucleotide + Diphosphate  (cytosol)
   Genes: k141_22_1